Chloroalkane and chloroalkene degradation - Alteromonas macleodii ATCC 27126
KEGG pathway amac00625
Organism: Alteromonas macleodii ATCC 27126 (Prokaryotes > Bacteria > other Gammaproteobacteria > Alteromonas)
Genes are placed on KEGG's reference pathway by orthology. The organism may not use every step.
Class: Metabolism > Xenobiotics biodegradation and metabolism

## Reactions
* 1,2-Dichloroethane => 2-Chloroethanol. 1,2-Dichloroethane + H2O <=> 2-Chloroethanol + Hydrochloric acid (R05284, EC 3.8.1.5). Catalysed by haloalkane dehalogenase: MASE_07990.
* 2-Chloroethanol => Chloroacetaldehyde. 2-Chloroethanol + 2 Ferricytochrome c <=> Chloroacetaldehyde + 2 Ferrocytochrome c + 2 H+ (R05285, EC 1.1.2.8). Catalysed by alcohol dehydrogenase (cytochrome c): MASE_05380, MASE_15465.
* Chloroacetaldehyde => Chloroacetic acid. Chloroacetaldehyde + NAD+ + H2O <=> Chloroacetic acid + NADH + H+ (R05286, EC 1.2.1.3). Catalysed by aldehyde dehydrogenase (NAD+): MASE_02125.
* Chloroacetic acid => Glycolate. Chloroacetic acid + H2O <=> Glycolate + Hydrochloric acid (R05287, EC 3.8.1.2). Catalysed by 2-haloacid dehalogenase: MASE_01255, MASE_07845.
* trans-1,3-Dichloropropene => trans-3-Chloro-2-propene-1-ol. trans-1,3-Dichloropropene + H2O <=> trans-3-Chloro-2-propene-1-ol + Hydrochloric acid (R05367, EC 3.8.1.5). Catalysed by haloalkane dehalogenase: MASE_07990.
* trans-3-Chloro-2-propene-1-ol => trans-3-Chloroallyl aldehyde. trans-3-Chloro-2-propene-1-ol + NAD+ <=> trans-3-Chloroallyl aldehyde + NADH + H+ (R05233, EC 1.1.1.1). Catalysed by S-(hydroxymethyl)glutathione dehydrogenase / alcohol dehydrogenase: MASE_14560; alcohol dehydrogenase, propanol-preferring: MASE_02435.
* trans-3-Chloroallyl aldehyde => trans-3-Chloroacrylic acid. trans-3-Chloroallyl aldehyde + H2O <=> trans-3-Chloroacrylic acid + 2 H+ (R05237, EC 1.2.1.3). Catalysed by aldehyde dehydrogenase (NAD+): MASE_02125.
* cis-1,3-Dichloropropene => cis-3-Chloro-2-propene-1-ol. cis-1,3-Dichloropropene + H2O <=> cis-3-Chloro-2-propene-1-ol + Hydrochloric acid (R05368, EC 3.8.1.5). Catalysed by haloalkane dehalogenase: MASE_07990.
* cis-3-Chloro-2-propene-1-ol => cis-3-Chloroallyl aldehyde. cis-3-Chloro-2-propene-1-ol + NAD+ <=> cis-3-Chloroallyl aldehyde + NADH + H+ (R05234, EC 1.1.1.1). Catalysed by S-(hydroxymethyl)glutathione dehydrogenase / alcohol dehydrogenase: MASE_14560; alcohol dehydrogenase, propanol-preferring: MASE_02435.
* cis-3-Chloroallyl aldehyde => cis-3-Chloroacrylic acid. cis-3-Chloroallyl aldehyde + H2O <=> cis-3-Chloroacrylic acid + 2 H+ (R05238, EC 1.2.1.3). Catalysed by aldehyde dehydrogenase (NAD+): MASE_02125.
